Latilactobacillus_curvatus_ELA204092_testmultiplegenomes (TheMEMOLab/SalmonMicrobialGenomeAtlas_SMGA): Exchange and demand reactions
Organism: Latilactobacillus curvatus
5 reactions.

Boundary reactions, extracellular space, both ways: 5-Amino-4-oxopentanoate; N-Acetylmuramate; Methane; Enterochelin; Fe-enterobactin.